Galactose metabolism in an organism or community that the file does not name
Subsystem of cleanWorkspace (franciscozorrilla/Chalmers-iGEM2018), a genome-scale metabolic model of an organism or community that the file does not name. It holds 18 reactions and 28 genes.

1. HMR_4303, EC 3.2.1.10, 3.2.1.20, 3.2.1.48
   H2O + sucrose -> fructose + glucose  (system)
   Genes: SI or GAA or GANC or MGAM

2. HMR_4832, EC 3.2.1.23
   3-keto-beta-D-galactose + glucose <-> 3-ketolactose + H2O  (system)
   Genes: LCT or GLB1L or GLB1

3. Lactose: (Acceptor) 3-Oxidoreductase, EC 1.1.99.13
   lactose + NAD+ <-> 3-ketolactose + H+ + NADH  (system)

4. HMR_7674, EC 2.4.1.22
   glucose + UDP-galactose -> lactose + UDP  (system)
   Genes: B4GALT1 or B4GALT2 or LALBA

5. HMR_4415, EC 3.2.1.108, 3.2.1.23
   H2O + lactose -> galactose + glucose  (system)
   Genes: LCT or GLB1L or GLB1 or LCT

6. HMR_4130, EC 2.7.1.6
   ATP + galactose -> ADP + alpha-D-galactose-1-phosphate  (system)
   Genes: GALK1 or GALK2

7. HMR_4131, EC 2.7.7.12
   glucose-1-phosphate + UDP-galactose <-> alpha-D-galactose-1-phosphate + UDP-glucose  (system)
   Genes: GALT

8. HMR_8767, EC 2.7.7.12
   alpha-D-galactose-1-phosphate + UTP -> PPi + UDP-galactose  (system)
   Genes: GALT

9. HMR_4128, EC 5.1.3.2
   UDP-galactose <-> UDP-glucose  (system)
   Genes: GALE

10. HMR_4132, EC 2.7.7.12
   galactose-1-phosphate + UDP-glucose -> glucose-1-phosphate + UDP-galactose  (system)
   Genes: GALT

11. HMR_3944, EC 2.7.7.9
   glucose-1-phosphate + UTP -> PPi + UDP-glucose  (system)
   Genes: UGP2 or UGP1

12. HMR_4414, EC 2.7.1.6
   ATP + galactose -> ADP + galactose-1-phosphate  (system)
   Genes: GALK1 or GALK2 or FAM227B

13. HMR_8766, EC 1.1.1.21
   galactose + H+ + NADPH <-> galactitol + NADP+  (system)
   Genes: AKR1B1 or AKR1B10

14. HMR_4416, EC 3.2.1.22, 3.2.1.23
   galactosylglycerol + H2O -> galactose + glycerol  (system)
   Genes: GLA or GLB1 or RPL36A

15. Ketohexokinase, EC 2.7.1.3
   ATP + D-tagatose -> ADP + D-tagatose-6-phosphate  (system)
   Genes: KHK

16. HMR_4774, EC 2.7.1.11
   CDP + tagatose-1,6-bisphosphate <-> CTP + D-tagatose-6-phosphate  (system)
   Genes: PFKP or PFKL or PFKM

17. HMR_4775, EC 2.7.1.11
   D-tagatose-6-phosphate + ITP <-> IDP + tagatose-1,6-bisphosphate  (system)
   Genes: PFKP or PFKL or PFKM

18. Fructose-Bisphosphate Aldolase, EC 4.1.2.13
   D-tagatose-6-phosphate <-> DHAP + glyceraldehyde  (system)
   Genes: ALDOC or ALDOB or ALDOA

Genes: UGP2, UGP1, GALE, GALK1, GALK2, GALT, SI, GAA, GANC, MGAM, FAM227B, LCT, GLB1L, GLB1, GLA, RPL36A, PFKP, PFKL, PFKM, B4GALT1, B4GALT2, LALBA, KHK, ALDOC, ALDOB, ALDOA, AKR1B1, AKR1B10